Lactobacillus salivarius strain KLF007 (Tjmoutinho/Lactobacillus): Glycerolipid metabolism
Organism: Ligilactobacillus salivarius
3 reactions and 4 genes.
The model file names no subsystems; reactions are grouped by the subsystem or pathway that their identifiers have in BiGG, VMH, KEGG or MetaCyc, so a group may be only a fragment of its pathway.

- NAD + Glycerol ⇌ NADH + H+ + Glycerone in the cytosol. glycerol:NAD+ 2-oxidoreductase (EC 1.1.1.6), encoded by 1624__SBML_DOT[SBML_DOT__peg_._319 or 1624__SBML_DOT[SBML_DOT__peg_._319.
- ATP + Glycerol ⇌ ADP + H+ + Glycerol-3-phosphate in the cytosol. ATP:glycerol 3-phosphotransferase (EC 2.7.1.30), encoded by 1624__SBML_DOT[SBML_DOT__peg_._1827.
- NAD + Glycerol ⇌ NADH + H+ + D-Glyceraldehyde in the cytosol. Glycerol:NAD+ oxidoreductase (EC 1.1.1.-, 1.1.1.1, 1.1.1.21), encoded by 1624__SBML_DOT[SBML_DOT__peg_._1804 or 1624__SBML_DOT[SBML_DOT__peg_._2203.

Genes: 1624__SBML_DOT[SBML_DOT__peg_._319, 1624__SBML_DOT[SBML_DOT__peg_._1827, 1624__SBML_DOT[SBML_DOT__peg_._1804, 1624__SBML_DOT[SBML_DOT__peg_._2203